AGORA2 Moraxella catarrhalis 101P30B1: Bile acid metabolism
Organism: Moraxella catarrhalis 101P30B1
4 reactions and 2 genes.
Reactions are grouped by the subsystem they have in other AGORA2 strains.

reaction | equation | compartment | EC | gene rule | PMID
DHOCEHL: 7alpha,12alpha-dihydroxy-3-oxochol-4-enoate hydro-lyase | 7alpha,12alpha-Dihydroxy-3-oxochol-4-enoate <=> Water + 12alpha-Hydroxy-3-oxochola-4,6-dienoate | cytoplasm | - | WP_036331374.1 | -
GDCABSHepp: Glycodeoxycholate hydrolysis by bile salt hydrolase (EC 3.5.1.24), periplasmatic | Glycodeoxycholic Acid + Water => deoxycholic acid + Glycine + proton | periplasm | - | - | -
HC01459OR: rxn03289 | 3alpha,7alpha,12alpha,24-Tetrahydroxy-5beta-cholestanoyl-CoA + Nicotinamide adenine dinucleotide <=> 3alpha,7alpha,12alpha-trihydroxy-24-oxo-5beta-cholestan-26-oyl-CoA(4-) + proton + Nicotinamide adenine dinucleotide - reduced | cytoplasm | - | E9Y_RS02875 | -
TDCABSHepp: Taurodeoxycholate hydrolysis by bile salt hydrolase (EC 3.5.1.24), periplasmatic | Water + Taurodeoxycholic acid => deoxycholic acid + Taurine | periplasm | - | - | -